Plant polysaccharide degradation in Gemella haemolysans ATCC 10379
Subsystem of AGORA 1.03 Gemella haemolysans ATCC 10379, a genome-scale metabolic model of Gemella haemolysans ATCC 10379. It holds 3 reactions and 1 gene.

1. raffinose hydrolyzing enzyme (RAFH), EC 3.2.1.26
   H2O + Raffinose -> D-Fructose + Melibiose  (cytosol)
   Genes: g.2189.peg.727

2. a-galactosidase (melibiose) (GALS3), EC 3.2.1.22
   H2O + Melibiose -> D-Galactose + D-glucose  (cytosol)

3. sucrose hydrolyzing enzyme (SUCR), EC 2.4.1.10, 2.4.1.4, 2.4.1.9
   H2O + Sucrose -> D-Fructose + D-glucose  (cytosol)